bin48.mdl (vicru93/Community-scale-metabolic-modelling-in-AD): Valine, leucine and isoleucine biosynthesis
Organism: an organism or community that the file does not name
6 reactions and 4 genes.
The model file names no subsystems; reactions are grouped by the subsystem or pathway that their identifiers have in BiGG, VMH, KEGG or MetaCyc, so a group may be only a fragment of its pathway.

reaction | equation | compartment | EC | gene rule | PMID
rxn00904_c0: L-Valine:pyruvate aminotransferase | Pyruvate + L-Valine ⇌ L-Alanine + 3-Methyl-2-oxobutanoate | cytosol | 2.6.1.66 | bin48.fa_assembly.RAST.CDS.2426_mRNA and bin48.fa_assembly.RAST.CDS.1525 and bin48.fa_assembly.RAST.CDS.1525_mRNA and bin48.fa_assembly.RAST.CDS.2426 | -
rxn00902_c0: acetyl-CoA:3-methyl-2-oxobutanoate C-acetyltransferase (thioester-hydrolysing, carboxymethyl-forming) | H2O + Acetyl-CoA + 3-Methyl-2-oxobutanoate → 2-Isopropylmalate + CoA + H+ | cytosol | 2.3.3.13, 4.1.3.12 | - | -
rxn01208_c0: 2-Oxo-4-methyl-3-carboxypentanoate decarboxylation | H+ + 2-isopropyl-3-oxosuccinate → CO2 + 4MOP | cytosol | - | - | -
rxn03436_c0: (S)-2-Aceto-2-hydroxybutanoate:NADP+ oxidoreductase (isomerizing) | 2-Aceto-2-hydroxybutanoate → (R)-3-Hydroxy-3-methyl-2-oxopentanoate | cytosol | 1.1.1.86, 5.4.99.3 | - | -
rxn03435_c0: (R)-2,3-Dihydroxy-3-methylpentanoate:NADP+ oxidoreductase (isomerizing) | NADPH + H+ + (R)-3-Hydroxy-3-methyl-2-oxopentanoate → 2,3-Dihydroxy-3-methylvalerate + NADP | cytosol | 1.1.1.86 | - | -
rxn03437_c0: (R)-2,3-Dihydroxy-3-methylpentanoate hydro-lyase | 2,3-Dihydroxy-3-methylvalerate → H2O + 3MOP | cytosol | 4.2.1.9 | - | -